KBase model GCF_000011645.1: Phenylalanine, tyrosine and tryptophan biosynthesis
Organism: Bacillus licheniformis DSM 13 = ATCC 14580
19 reactions and 20 genes.
The model file names no subsystems; reactions are grouped by the subsystem or pathway that their identifiers have in BiGG, VMH, KEGG or MetaCyc, so a group may be only a fragment of its pathway.

reaction | equation | compartment | EC | gene rule | PMID
rxn01739_c0: ATP:shikimate 3-phosphotransferase | ATP + Shikimate <=> ADP + H+ + 3-phosphoshikimate | cytosol | 2.7.1.71 | TRNA_RS23340 | -
rxn02476_c0: Phosphoenolpyruvate:3-phosphoshikimate 5-O-(1-carboxyvinyl)-transferase | Phosphoenolpyruvate + 3-phosphoshikimate <=> Phosphate + 5-O--1-Carboxyvinyl-3-phosphoshikimate | cytosol | 2.5.1.19 | TRNA_RS33395 | -
rxn01255_c0: 5-O-(1-Carboxyvinyl)-3-phosphoshikimate phosphate-lyase (chorismate-forming) | 5-O--1-Carboxyvinyl-3-phosphoshikimate => Phosphate + Chorismate | cytosol | 4.2.3.5 | TRNA_RS33450 | -
rxn00727_c0: Chorismate pyruvate-lyase (amino-accepting) | L-Glutamine + Chorismate => Pyruvate + L-Glutamate + H+ + Anthranilate | cytosol | 4.1.3.27 | TRNA_RS33435 and TRNA_RS21975 | -
rxn00791_c0: N-(5-Phospho-D-ribosyl)anthranilate:pyrophosphate phosphoribosyl-transferase | Anthranilate + PRPP => PPi + H+ + N-5-phosphoribosyl-anthranilate | cytosol | 2.4.2.18 | TRNA_RS33430 and TRNA_RS38455 | -
rxn02508_c0: N-(5-Phospho-beta-D-ribosyl)anthranilate ketol-isomerase | N-5-phosphoribosyl-anthranilate <=> 1-(2-carboxyphenylamino)-1-deoxyribulose 5-phosphate | cytosol | 5.3.1.24 | TRNA_RS33420 | -
rxn02507_c0: 1-(2-Carboxyphenylamino)-1-deoxy-D-ribulose-5-phosphate carboxy-lyase(cyclizing) | H+ + 1-(2-carboxyphenylamino)-1-deoxyribulose 5-phosphate => H2O + CO2 + Indoleglycerol phosphate | cytosol | 4.1.1.48 | TRNA_RS33425 | -
rxn01682_c0: (1S,2R)-1-C-(indol-3-yl)glycerol 3-phosphate D-glyceraldehyde-3-phosphate-lyase | Indoleglycerol phosphate <=> Glyceraldehyde3-phosphate + indol | cytosol | 4.1.2.8, 4.2.1.20 | TRNA_RS33415 and TRNA_RS33410 | -
rxn00474_c0: L-serine hydro-lyase (adding indole; L-tryptophan-forming) | L-Serine + indol => H2O + L-Tryptophan | cytosol | 4.2.1.122, 4.2.1.20 | TRNA_RS33415 and TRNA_RS33410 | -
rxn01256_c0: Chorismate pyruvatemutase | Chorismate => Prephenate | cytosol | 5.4.99.5 | TRNA_RS33440 | -
rxn01268_c0: Prephenate:NAD+ oxidoreductase(decarboxylating) | NAD + Prephenate => NADH + CO2 + p-hydroxyphenylpyruvate | cytosol | 1.3.1.12 | TRNA_RS33400 | -
rxn01269_c0: Prephenate:NADP+ oxidoreductase(decarboxylating) | NADP + Prephenate => NADPH + CO2 + p-hydroxyphenylpyruvate | cytosol | 1.3.1.13 | TRNA_RS33400 | -
rxn01000_c0: prephenate hydro-lyase (decarboxylating; phenylpyruvate-forming) | H+ + Prephenate => H2O + CO2 + Phenylpyruvate | cytosol | 4.2.1.51, 4.2.1.91 | TRNA_RS35930 | -
rxn01270_c0: L-arogenate:2-oxoglutarate aminotransferase | Oxaloacetate + Pretyrosine <=> L-Aspartate + Prephenate | cytosol | 2.6.1.57, 2.6.1.78 | TRNA_RS33405 | -
rxn00726_c0: chorismate pyruvate-lyase (amino-accepting; anthranilate-forming) | NH3 + Chorismate => H2O + Pyruvate + H+ + Anthranilate | cytosol | 4.1.3.27 | TRNA_RS33435 and TRNA_RS21975 | -
rxn01740_c0: Shikimate:NADP+ 3-oxidoreductase | NADP + Shikimate <=> NADPH + H+ + 3-Dehydroshikimate | cytosol | 1.1.1.25, 1.1.1.282 | TRNA_RS35165 | -
rxn01332_c0: Phosphoenolpyruvate:D-erythrose-4-phosphate C-(1-carboxyvinyl)transferase (phosphate hydrolysing, 2-carboxy-2-oxoethyl-forming) | H2O + Phosphoenolpyruvate + D-Erythrose4-phosphate => Phosphate + DAHP | cytosol | 2.5.1.54, 4.1.2.15 | TRNA_RS36955 | -
rxn02212_c0: 2-Dehydro-3-deoxy-D-arabino-heptonate 7-phosphate phosphate-lyase (cyclyzing) | DAHP => Phosphate + 5-Dehydroquinate | cytosol | 4.2.3.4 | TRNA_RS33445 | -
rxn02213_c0: 3-Dehydroquinate hydro-lyase | 5-Dehydroquinate => H2O + 3-Dehydroshikimate | cytosol | 4.2.1.10 | TRNA_RS26155 or TRNA_RS34475 | -

Genes: TRNA_RS33415, TRNA_RS33410, TRNA_RS23340, TRNA_RS33400, TRNA_RS33445, TRNA_RS33435, TRNA_RS21975, TRNA_RS33440, TRNA_RS35165, TRNA_RS35930, TRNA_RS33450, TRNA_RS33405, TRNA_RS33420, TRNA_RS33430, TRNA_RS38455, TRNA_RS33395, TRNA_RS26155, TRNA_RS34475, TRNA_RS36955, TRNA_RS33425